SRR9205618.asm1 (Gibbons-Lab/2021_microbiome_course_data): Energy Production and Conversion
Organism: an organism or community that the file does not name
4 reactions and 3 genes.
The model file names no subsystems; reactions are grouped by the subsystem or pathway that their identifiers have in BiGG, VMH, KEGG or MetaCyc, so a group may be only a fragment of its pathway.

1. Acetyl-CoA synthetase (ACS_1)
   Acetate + ATP + CoA => Acetyl-CoA + AMP + Diphosphate  (cytosol)
   Genes: k141_0_53

2. Phosphofructokinase (s7p) (PFK_4)
   ATP + Sedoheptulose 7-phosphate => ADP + Sedoheptulose 1,7-bisphosphate + H+  (cytosol)
   Genes: k141_0_108

3. D-ribulokinase (reversible) (RBK_Dr_1)
   ATP + D-Ribulose => ADP + D-Ribulose 5-phosphate + H+  (cytosol)

4. Succinate dehydrogenase dehydrogenase (menaquinone 8 as acceptor) (SUCD2)
   FAD + 2 H+ + Menaquinone 7 + Succinate => FADH2 + Fumarate + Menaquinol 7  (cytosol)
   Genes: k141_0_121

Genes: k141_0_53, k141_0_108, k141_0_121